Unassigned in Providencia rustigianii DSM 4541
Subsystem of AGORA 1.03 Providencia rustigianii DSM 4541, a genome-scale metabolic model of Providencia rustigianii DSM 4541. It holds 5 reactions and 9 genes.

reaction | equation | compartment | EC | gene rule | PMID
Propanoate:CoA ligase (AMP-forming) irreversible | ATP + H+ + propionate → Propinol adenylate + Diphosphate | cytosol | - | (500637.6.peg.1107 and 500637.6.peg.1108) or 500637.6.peg.5252 | -
Propinol Adenylate:Coa Ligase (AMP-Forming) Ec:6.2.1.17 Ec:6.2.1.1 | Propinol adenylate + CoA ⇌ AMP + H+ + Propanoyl-CoA | cytosol | - | (500637.6.peg.1107 and 500637.6.peg.1108) or 500637.6.peg.5252 | -
ATP:(R)-Glycerate 3-Phosphotransferase Ec:2.7.1.31 | ATP + D-glycerate → 3-Phospho-D-glycerate + ADP + H+ | cytosol | - | 500637.6.peg.2234 or 500637.6.peg.4643 or 500637.6.peg.6132 or 500637.6.peg.789 | -
Isocitrate:NADP+ Oxidoreductase (Decarboxylating) Ec:1.1.1.42 | Isocitrate + NADP+ ⇌ oxalatosuccinate(3-) + H+ + NADPH | cytosol | 1.1.1.42 | 500637.6.peg.1853 or 500637.6.peg.5695 | -
Oxalosuccinate:NADP+ Oxidoreductase (Decarboxylating) Ec:1.1.1.42 | oxalatosuccinate(3-) + H+ → 2-Oxoglutarate + CO2 | cytosol | 1.1.1.42 | 500637.6.peg.1853 or 500637.6.peg.5695 | -